AGORA2 Staphylococcus epidermidis NIH05005: Tryptophan metabolism
Organism: Staphylococcus epidermidis NIH05005
13 reactions and 20 genes.

reaction | equation | compartment | EC | gene rule | PMID
ACACT1r: Acetyl Coenzyme A C-Acetyltransferase | 2 Acetyl-CoA ⇌ Acetoacetyl-CoA + Coenzyme A | cytosol | 2.3.1.9 | (HMPREF9974_RS11140 or HMPREF9974_RS04480) or (EQW00_RS10910 [WP_001832124.1] or HMPREF9974_RS11140 or HMPREF9974_RS04480) | -
ANS: anthranilate synthase | chorismate + L-glutamine → anthranilate + L-glutamate + proton + Pyruvate | cytosol | 4.1.3.27 | 979220.3.429_1.peg or 979220.3.430_2.peg | -
ANPRT: anthranilate phosphoribosyltransferase | anthranilate + 5-Phospho-alpha-D-ribose 1-diphosphate → Diphosphate + N-(5-Phospho-D-ribosyl)anthranilate | cytosol | 2.4.2.18 | 979220.3.431_5.peg | -
PRAI: phosphoribosylanthranilate isomerase | N-(5-Phospho-D-ribosyl)anthranilate ⇌ 1-(2-Carboxyphenylamino)-1-deoxy-D-ribulose 5-phosphate | cytosol | 5.3.1.24 | 979220.3.433_6.peg | -
IGPS: indole-3-glycerol-phosphate synthase | 1-(2-Carboxyphenylamino)-1-deoxy-D-ribulose 5-phosphate + proton → C-(3-Indolyl)-glycerol 3-phosphate + Carbon dioxide + Water | cytosol | 4.1.1.48 | 979220.3.432_9.peg | -
TRPS1: tryptophan synthase (indoleglycerol phosphate) | C-(3-Indolyl)-glycerol 3-phosphate + L-serine → Glyceraldehyde 3-phosphate + Water + L-tryptophan | cytosol | 4.2.1.20 | 979220.3.434_11.peg or 979220.3.435_10.peg | -
TRPS3r: (1S,2R)-1-C-(indol-3-yl)glycerol 3-phosphate | C-(3-Indolyl)-glycerol 3-phosphate ⇌ Glyceraldehyde 3-phosphate + Indole | cytosol | 4.2.1.20 | (HMPREF9974_RS09550 and HMPREF9974_RS09545) or HMPREF9974_RS08260 | -
TRPS2: tryptophan synthase (indole) | Indole + L-serine → Water + L-tryptophan | cytosol | 4.2.1.122, 4.2.1.20 | (HMPREF9974_RS09545 and HMPREF9974_RS09550) or HMPREF9974_RS08260 | -
ANS2: anthranilate synthase 2 | chorismate + Ammonium → anthranilate + Water + proton + Pyruvate | cytosol | 4.1.3.27 | HMPREF9974_RS09575 and HMPREF9974_RS09570 | -
FEDHPNTOR: 5-(2-Formylethyl)-4,6-dihydroxypicolinate: NADP+ Oxidoreductase | 5-(beta-Formylethyl)-4,6-dihydroxypicolinate + Water + Nicotinamide adenine dinucleotide phosphate ⇌ 5-(beta-Carboxyethyl)-4,6-dihydroxypicolinate + 2 proton + Nicotinamide adenine dinucleotide phosphate - reduced | cytosol | - | HMPREF9974_RS09445 or EQW00_RS07295 [WP_001831123.1] | -
FEDHPOR: 5-(2-Formylethyl)-4,6-dihydroxypicolinate: NAD+ Oxidoreductase | 5-(beta-Formylethyl)-4,6-dihydroxypicolinate + Water + Nicotinamide adenine dinucleotide ⇌ 5-(beta-Carboxyethyl)-4,6-dihydroxypicolinate + 2 proton + Nicotinamide adenine dinucleotide - reduced | cytosol | - | HMPREF9974_RS09445 or EQW00_RS07295 [WP_001831123.1] | -
HMR_4227: Catalase | 2 3-hydroxyanthranilate + 4 O2 → Cinnavalininate + 2 Hydrogen peroxide + 4 proton + 2 superoxide | cytosol | 1.11.1.6 | WP_002503995.1 or HMPREF9974_RS07920 | -
PCLAD: Picolinic Acid Decarboxylase | cis,cis-2-amino-3-(3-oxoprop-1-enyl)but-2-enedioate + proton → 2-aminomuconate 6-semialdehyde(1-) + Carbon dioxide | cytosol | 4.1.1.45 | WP_001832979.1 | -